# 2-Acyl-sn-glycero-3-phosphoethanolamine (N-C12:0) metabolism (SMP0700887)

Organism: [Clostridium] citroniae WAL-17108
Category: Metabolite Pathway / Metabolic
Propagated by homology from SMP0653513

## Summary
The metabolism of 1-Acyl-sn-glycero-3-phosphoethanolamine compounds represents a tightly coordinated sequence of biosynthetic and degradative processes that connect lipid metabolism with central carbon pathways such as glycolysis. The pathway typically begins with the formation of glycerol 3-phosphate, generated through the NADPH-dependent reduction of dihydroxyacetone phosphate (DHAP) by glycerol-3-phosphate dehydrogenase, linking the lipid pathway to glycolytic intermediates. This glycerol 3-phosphate then serves as a foundational scaffold for phospholipid biosynthesis. In the first acylation step, glycerol-3-phosphate acyltransferase transfers an acyl group from a corresponding acyl-CoA (such as lauroyl-, myristoyl-, or palmitoyl-CoA) to the sn-1 position, producing a lysophosphatidic acid (LysoPA) species. A second acyl chain, typically unsaturated, is added at the sn-2 position by 1-acylglycerol-3-phosphate O-acyltransferase, forming a fully acylated phosphatidic acid (PA). This PA is then activated by CDP-diglyceride synthetase using cytidine triphosphate (CTP) to yield CDP-diacylglycerol (CDP-DG), a key intermediate in the biosynthesis of phospholipids. Through the action of phosphatidylserine synthase, L-serine is incorporated to form phosphatidylserine (PS), which is subsequently decarboxylated by phosphatidylserine decarboxylase to produce phosphatidylethanolamine (PE). This PE can then undergo N-acylation of its ethanolamine headgroup, catalyzed by phospholipase A1, which transfers an additional acyl group (often saturated) from an acyl-CoA to form 1-Acyl-sn-glycero-3-phosphoethanolamine (N-acyl-PE). At this point, the N-acyl-PE molecule may function as a membrane-associated signaling or structural lipid. However, it can also be routed back into central metabolism. Glycerophosphoryl diester phosphodiesterase hydrolyzes the compound to yield 1-acyl-sn-glycerol 3-phosphate, ethanolamine, and a proton. The liberated ethanolamine is further catabolized by ethanolamine ammonia-lyase, which converts it into acetaldehyde and ammonia. Acetaldehyde is then oxidized by acetaldehyde dehydrogenase in the presence of NAD⁺ and Coenzyme A to form acetyl-CoA, a core metabolic intermediate that feeds directly into the TCA cycle or glycolysis via the acetyl-CoA.